One subsystem of Oscillatoria-nigro-viridis (paromita98/RECONSTRUCTION-OF-GENOME-SCALE-METABOLIC-MODEL), a genome-scale metabolic model of an organism or community that the file does not name: 14 reactions.

- H2O + Chitobiose => 2 N-Acetyl-D-glucosamine in the cytosol. chitobiose N-acetylglucosaminohydrolase (EC 3.2.1.52, 3.2.1.29, 3.2.1.30), no gene assigned. KEGG R00022, R06141; MetaNetX MNXR95628.
- H2O + GA2 => N-Acetyl-D-chondrosamine + LacCer in the cytosol. beta-D-Galactosyl-1,4-beta-D-glucosylceramide N-acetylhexosaminohydrolase (EC 3.2.1.52, 3.2.1.29, 3.2.1.30), no gene assigned. KEGG R03492, R06001; MetaNetX MNXR108207.
- H2O + N-Acetylmuramoyl-Ala <=> L-Alanine + N-Acetyl-D-muramoate in the cytosol. N-Acetylmuramoyl-Ala amidohydrolase (EC 3.5.1.28, 3.4.19.10), no gene assigned.
- H2O + Globoside => N-Acetyl-D-chondrosamine + Trihexosylceramide in the cytosol. Trihexosylceramide N-acetylhexosaminohydrolase (EC 3.2.1.52, 3.2.1.29, 3.2.1.30), no gene assigned. KEGG R04184, R05963; MetaNetX MNXR108717.
- H2O + GM2 => N-Acetyl-D-chondrosamine + GM3 in the cytosol. N-Acetyl-D-galactosaminyl-(N-acetylneuraminyl)-D-galactosyl-D- glucosylceramide N-acetylhexosaminohydrolase (EC 3.2.1.52, 3.2.1.29, 3.2.1.30), no gene assigned. KEGG R04586, R06004; MetaNetX MNXR108983.
- H2O + two disacharide linked murein units, pentapeptide crosslinked tetrapeptide (A2pm->D-ala) (middle of chain) <=> Ala-Ala + two disacharide linked murein units, tripeptide crosslinked tetrapeptide (A2pm->D-ala) (middle of chain) in the cytosol. murein L,D-carboxypeptidase (murein5px4p) (periplasm) (EC 3.4.17.13), no gene assigned.
- H2O + two linked disacharide pentapeptide murein units (uncrosslinked, middle of chain) <=> Ala-Ala + two linked disacharide pentapeptide and tripeptide murein units (uncrosslinked, middle of chain) in the cytosol. murein L,D-carboxypeptidase (murein5p5p) (periplasm) (EC 3.4.17.13), no gene assigned.
- H2O + two linked disacharide tetrapeptide murein units (uncrosslinked, middle of chain) <=> D-Alanine + two linked disacharide tetrapeptide and tripeptide murein units (uncrosslinked, middle of chain) in the cytosol. murein L,D-carboxypeptidase (murein4p4p) (periplasm) (EC 3.4.17.13), no gene assigned.
- H2O + two linked disacharide tetrapeptide and tripeptide murein units (uncrosslinked, middle of chain) <=> D-Alanine + two linked disacharide tripeptide murein units (uncrosslinked, middle of chain) in the cytosol. murein L,D-carboxypeptidase (murein4p3p) (periplasm) (EC 3.4.17.13), no gene assigned.
- H2O + two disacharide linked murein units, pentapeptide corsslinked tripeptide (A2pm->A2pm) (middle of chain) => Ala-Ala + two disacharide linked murein units, tripeptide crosslinked tripeptide (A2pm->A2pm) (middle of chain) in the cytosol. murein L,D-carboxypeptidase (murein5px3p) (periplasm) (EC 3.4.17.13), no gene assigned.
- H2O + Chitobiose => 2 N-Acetyl-beta-D-glucosamine in the cytosol. chitobiose N-acetylglucosaminohydrolase (EC 3.2.1.52, 3.2.1.29, 3.2.1.30), no gene assigned.
- H2O + GA2 => LacCer + N-Acetyl-beta-D-galactosamine in the cytosol. beta-D-Galactosyl-1,4-beta-D-glucosylceramide N-acetylhexosaminohydrolase (EC 3.2.1.52, 3.2.1.29, 3.2.1.30), no gene assigned.
- H2O + Globoside => Trihexosylceramide + N-Acetyl-beta-D-galactosamine in the cytosol. Trihexosylceramide N-acetylhexosaminohydrolase (EC 3.2.1.52, 3.2.1.29, 3.2.1.30), no gene assigned.
- H2O + GM2 => GM3 + N-Acetyl-beta-D-galactosamine in the cytosol. N-Acetyl-D-galactosaminyl-(N-acetylneuraminyl)-D-galactosyl-D- glucosylceramide N-acetylhexosaminohydrolase (EC 3.2.1.52, 3.2.1.29, 3.2.1.30), no gene assigned.

Subsystem: peptidoglycan recycling II